Aminobenzoate degradation in Caulobacter crescentus (strain ATCC 19089 / CB15)
Subsystem of Path2Models BMID000000141342, a genome-scale metabolic model of Caulobacter crescentus (strain ATCC 19089 / CB15). It holds 20 reactions and 18 genes.
The model assigns no subsystems; reactions are grouped by the KEGG pathway of their KEGG reaction, so a group may be only a fragment of its pathway. Arrows are two-way because the pipeline did not curate directions.

1. (S)-3-Hydroxybutanoyl-CoA hydro-lyase (MNXR1863_i), EC 4.2.1.-, 4.2.1.116, 4.2.1.17, 4.2.1.55
   H2O + crotonoyl-CoA(4-) <=> (S)-3-hydroxybutanoyl-CoA(4-)  (intracellular)
   Genes: CC_0076 or CC_0353 or CC_1352 or CC_1723 or CC_1814
   KEGG R03026

2. 4-Nitrophenyl phosphate phosphohydrolase (MNXR6332_i), EC 3.1.3.1, 3.1.3.2, 3.1.3.41
   H2O + 4-nitrophenyl phosphate <=> H(+) + 4-nitrophenolate + phosphate  (intracellular)
   Genes: CC_0455 or CC_1565 or CC_0542
   KEGG R03024

3. R07697 (MNXR17476_i), EC 1.14.-.-
   boric acid + phenol <=> phenylboronic acid + dioxygen  (intracellular)
   Genes: CC_0946 or CC_2494
   KEGG R07697

4. R05265 (MNXR15996_i), EC 1.14.-.-
   3 H(+) + 2-hydroxy-4-nitrophenolate + dioxygen <=> nitrite + H2O + benzene-1,2,4-triol  (intracellular)
   Genes: CC_0946 or CC_2494
   KEGG R05265

5. nitrobenzene 1,2-dioxygenase (MNXR17485_i), EC 1.14.-.-
   H(+) + dioxygen + nitrobenzene <=> nitrite + catechol  (intracellular)
   Genes: CC_0946 or CC_2494
   KEGG R07706

6. Anthranilate,NADH:oxygen oxidoreductase (1,2-hydroxylating, deaminating, decarboxylating) (MNXR6101_i), EC 1.14.12.1
   3 H(+) + NADH(2-) + anthranilate + dioxygen <=> CO(2) + NH4(+) + catechol + NAD(+)  (intracellular)
   Genes: CC_3525
   KEGG R00823

7. Anthranilate,NADPH:oxygen oxidoreductase (1,2-hydroxylating, deaminating, decarboxylating) (MNXR5836_i), EC 1.14.12.1
   3 H(+) + anthranilate + dioxygen + NADPH <=> CO(2) + NH4(+) + catechol + NADP(+)  (intracellular)
   Genes: CC_3525
   KEGG R00825

8. aniline dioxygenase (MNXR17479_i), EC 1.14.-.-
   dioxygen + aniline <=> NH4(+) + catechol  (intracellular)
   Genes: CC_0946 or CC_2494
   KEGG R07700

9. Acylamide aminohydrolase (MNXR9831_i), EC 3.5.1.13, 3.5.1.4, 3.5.5.1
   H2O + benzamide <=> NH4(+) + benzoate  (intracellular)
   Genes: CC_2473
   KEGG R05590

10. Benzaldehyde:NAD+ oxidoreductase (MNXR988_i), EC 1.17.1.4, 1.2.1.21, 1.2.1.24, 1.2.1.28, 1.2.1.29, 1.2.1.3, 1.2.1.36, 1.2.1.39, 1.2.1.5, 1.2.1.64, 1.5.1.12
   H2O + benzaldehyde + NAD(+) <=> 2 H(+) + NADH(2-) + benzoate  (intracellular)
   Genes: CC_2397 or MetaCyc_CC2397_MONOMER
   KEGG R01419, R01486

11. benzaldehyde:NADP+ oxidoreductase (MNXR6971_i), EC 1.2.1.28, 1.2.1.5, 1.2.1.7
   H2O + benzaldehyde + NADP(+) <=> 2 H(+) + benzoate + NADPH  (intracellular)
   Genes: CC_2397
   KEGG R01420

12. 4-hydroxybenzaldehyde:NAD+ oxidoreductase (MNXR5337_i), EC 1.17.1.4, 1.2.1.28, 1.2.1.64, 1.2.1.67
   H2O + 4-hydroxybenzaldehyde + NAD(+) <=> 2 H(+) + NADH(2-) + 4-hydroxybenzoate  (intracellular)
   Genes: CC_2397 or MetaCyc_CC2397_MONOMER
   KEGG R01293

13. 4-Hydroxybenzaldehyde:NADP+ oxidoreductase (MNXR10055_i), EC 1.2.1.-, 1.2.1.64, 1.2.1.7
   H2O + NADP(+) + 4-hydroxybenzaldehyde <=> 2 H(+) + 4-hydroxybenzoate + NADPH  (intracellular)
   Genes: CC_2397
   KEGG R01294

14. vanillate:oxygen oxidoreductase (demethylating) (MNXR5340_i), EC 1.14.13.82
   H2O + 3,4-dihydroxybenzoate + formaldehyde + NAD(+) <=> H(+) + NADH(2-) + dioxygen + vanillate  (intracellular)
   Genes: CC_2393 or CC_2394
   KEGG R05274

15. R07668 (MNXR60471_i), EC 2.1.1.-
   H(+) + cob(I)alamin + vanillate <=> 3,4-dihydroxybenzoate + Methylcobalamin  (intracellular)
   Genes: CC_2393 or CC_2394
   KEGG R07668

16. RXN-2.c (MNXR22490_i), EC 2.1.1.-
   3,4-dihydroxybenzoate + 5-methyltetrahydrofolate(2-) <=> (6S)-5,6,7,8-tetrahydrofolate + vanillate  (intracellular)
   Genes: CC_2393 or CC_2394 or MetaCyc_CC2394_MONOMER or MetaCyc_CC2393_MONOMER
   KEGG R10136

17. benzoylformate carboxy-lyase (benzaldehyde-forming) (MNXR7078_i), EC 4.1.1.7
   H(+) + phenylglyoxylate <=> CO(2) + benzaldehyde  (intracellular)
   KEGG R01764

18. 4-Hydroxybenzoylformate carboxy-lyase (MNXR15111_i), EC 4.1.1.7
   H(+) + 4-hydroxyphenylglyoxylate <=> CO(2) + 4-hydroxybenzaldehyde  (intracellular)
   KEGG R02672

19. R04160 (MNXR59610_i), EC 1.1.99.31
   (S)-4-hydroxymandelate + an oxidized electron acceptor <=> 4-hydroxyphenylglyoxylate + AH2  (intracellular)
   KEGG R04160

20. mandelate racemase (MNXR6778_i), EC 5.1.2.2
   (S)-mandelate <=> (R)-mandelate  (intracellular)
   KEGG R03791